The Consensus Genome-Scale Metabolic Model of Yeast (hongzhonglu/digital_cell_course): Arginine biosynthesis
Organism: Saccharomyces cerevisiae S288C
11 reactions and 9 genes.

- acetyl-CoA + L-glutamate <-> CoA + H+ + N-acetyl-L-glutamate in the mitochondrion. N-acteylglutamate synthase (EC 2.3.1.1, 2.3.1.35), encoded by ARG2 or ARG7.
- ATP + N-acetyl-L-glutamate -> ADP + N-acetyl-L-gamma-glutamyl phosphate in the mitochondrion. acetylglutamate kinase (EC 1.2.1.38, 2.7.2.8), encoded by ARG56.
- H+ + N-acetyl-L-gamma-glutamyl phosphate + NADPH -> 2-acetamido-5-oxopentanoate + NADP(+) + phosphate in the mitochondrion. N-acetyl-g-glutamyl-phosphate reductase (EC 1.2.1.38, 2.7.2.8), encoded by ARG56.
- 2-acetamido-5-oxopentanoate + L-glutamate -> 2-oxoglutarate + N(2)-acetyl-L-ornithine in the mitochondrion. acteylornithine transaminase (EC 2.6.1.11), encoded by ARG8.
- L-glutamate + N(2)-acetyl-L-ornithine -> N-acetyl-L-glutamate + ornithine in the mitochondrion. ornithine transacetylase (EC 2.3.1.1, 2.3.1.35), encoded by ARG7.
- 3 H+ + H2O + urea-1-carboxylic acid -> 2 ammonium + 2 CO2 in the cytoplasm. allophanate hydrolase (EC 3.5.1.54, 6.3.4.6), encoded by DUR12.
- H2O + L-arginine -> ornithine + urea in the cytoplasm. arginase (EC 3.5.3.1), encoded by CAR1.
- carbamoyl phosphate + ornithine -> H+ + L-citrulline + phosphate in the cytoplasm. ornithine carbamoyltransferase (EC 2.1.3.3), encoded by ARG3.
- ATP + L-aspartate + L-citrulline <-> (N(omega)-L-arginino)succinic acid + AMP + diphosphate + H+ in the cytoplasm. argininosuccinate synthase (EC 6.3.4.5), encoded by ARG1. PMID 35347. MetaNetX ID curated (PR #220)
- (N(omega)-L-arginino)succinic acid <-> fumarate + L-arginine in the cytoplasm. argininosuccinate lyase (EC 4.3.2.1), encoded by ARG4. MetaNetX ID curated (PR #220)
- ATP + bicarbonate + urea -> ADP + H+ + phosphate + urea-1-carboxylic acid in the cytoplasm. urea carboxylase (EC 3.5.1.54, 6.3.4.6), encoded by DUR12.